Pathway: ABC transporters - Aeromonas sp. 1805
KEGG pathway aerz02010
Organism: Aeromonas sp. 1805 (Prokaryotes > Bacteria > other Gammaproteobacteria > Aeromonas)
Genes are placed on KEGG's reference pathway by orthology. The organism may not use every step.
Class: Environmental Information Processing > Membrane transport

## Interactions and regulation (reference wiring, genes placed by orthology)
  Key: -> activation, -| inhibition, => induced expression, =| repressed expression, --- binding, -+- dissociation, ..> indirect effect, -/- lost interaction, ... state change.
  Sulfate/Thiosulfate is linked to the complex of E5E96_10315 [cysA] + cysW + cysT (relation type not given)
  Orthophosphate is linked to the complex of E5E96_15435 [pstB] + pstA + E5E96_15425 [pstC] + pstS (relation type not given)
  Tungstate is linked to the complex of E5E96_00880 [tupC] + E5E96_00875 [tupB] + E5E96_00870 [tupA] (relation type not given)
  L-Arginine is linked to the complex of artQ + artM + E5E96_10565 [artI] (relation type not given)
  Thiamine is linked to the complex of thiQ + thiP + E5E96_11735 [thiB] (relation type not given)
  Fe3+ is linked to the complex of E5E96_10545 [afuC]/E5E96_17375 [afuC] + E5E96_10540 [afuB]/E5E96_17370 [afuB] + E5E96_10535 [afuA]/E5E96_17380 [afuA] (relation type not given)
  Molybdate is linked to the complex of modC + modB + modA (relation type not given)
  L-Cystine is linked to the complex of E5E96_21790 [tcyC] + E5E96_21795 [tcyB] + E5E96_21800 [tcyA] (relation type not given)
  Putrescine is linked to the complex of E5E96_06480 [potI] + potA + E5E96_06495 [potF]/E5E96_06500 [potF] + E5E96_06485 [potH] (relation type not given)
  L-Arginine/L-Ornithine is linked to the complex of E5E96_16035 [aotP] + E5E96_16045 [aotQ] + E5E96_16050 [aotM] + E5E96_16040 [aotJ] (relation type not given)
  S-Methyl-L-cysteine is linked to the complex of E5E96_07370 [yxeO] + E5E96_07365 [yxeN] + E5E96_07360 [yxeM] (relation type not given)
  Maltose/Maltodextrin is linked to the complex of ugpC + malG + malF + malE (relation type not given)
  Betaine/Choline/L-Proline is linked to the complex of proV + proW + proX (relation type not given)
  Galactose oligosaccharide/Cyclomaltodextrin/Maltodextrin is linked to ugpC (relation type not given)
  L-Valine/L-Leucine/L-Isoleucine is linked to the complex of E5E96_07740 [livF] + E5E96_07745 [livG] + E5E96_07750 [livM] + livH + E5E96_07760 [livK] (relation type not given)
  Melibiose/Raffinose/Isomaltotriose is linked to E5E96_05490 [msmE] (relation type not given)
  Mannitol/D-Sorbitol is linked to ugpC (relation type not given)
  D-Methionine is linked to the complex of metN + E5E96_11930 [metI] + E5E96_11925 [metQ]/E5E96_21685 [metQ] (relation type not given)
  Oligopeptide is linked to the complex of E5E96_20755 [oppF] + E5E96_20760 [oppD] + oppC + oppB + E5E96_03785 [oppA] group (E5E96_03785 [oppA], E5E96_19870 [oppA], E5E96_20775 [oppA], E5E96_22455 [oppA]) (relation type not given)
  alpha,alpha-Trehalose/Maltose is linked to ugpC (relation type not given)
  Phospholipid is linked to the complex of mlaF + mlaE + mlaC + mlaD + E5E96_05405 [mlaB] (relation type not given)
  D-Glucose/D-Mannose is linked to E5E96_07880 [gtsA] (relation type not given)
  Adenosine/Inosine/Uridine is linked to the complex of E5E96_08310 [bmpA] + E5E96_08295 [nupC] + E5E96_08305 [nupA] + E5E96_08300 [nupB] (relation type not given)
  L-Arabinose is linked to the complex of E5E96_17220 [araG] + araH + E5E96_17215 [araF] (relation type not given)
  Methyl beta-D-galactoside is linked to the complex of mglA + mglC + mglB (relation type not given)
  AI-2/D-Ribose/D-Xylose is linked to the complex of rbsA + rbsC + rbsB (relation type not given)

## Genes
  E5E96_10295: sulfate ABC transporter substrate-binding protein [K23163]
  cysT (E5E96_10305): (GenBank) sulfate ABC transporter permease subunit CysT [K02046]
  cysW (E5E96_10310): (GenBank) sulfate ABC transporter permease subunit CysW [K02047]
  E5E96_10315: sulfate ABC transporter ATP-binding protein [K02045; EC 7.3.2.3]
  E5E96_00870: tungsten ABC transporter substrate-binding protein [K05772]
  E5E96_00875: ABC transporter permease subunit [K05773]
  E5E96_00880: energy-coupling factor ABC transporter ATP-binding protein [K06857; EC 7.3.2.6]
  modA (E5E96_22240): (GenBank) molybdate ABC transporter substrate-binding protein [K02020]
  modB (E5E96_22235): (GenBank) molybdate ABC transporter permease subunit [K02018]
  modC (E5E96_22230): (GenBank) molybdenum ABC transporter ATP-binding protein [K02017; EC 7.3.2.5]
  E5E96_10535: Fe(3+) ABC transporter substrate-binding protein [K02012]
  E5E96_17380: putative 2-aminoethylphosphonate ABC transporter substrate-binding protein [K02012]
  E5E96_10540: iron ABC transporter permease [K02011]
  E5E96_17370: putative 2-aminoethylphosphonate ABC transporter permease subunit [K02011]
  E5E96_10545: ABC transporter ATP-binding protein [K02010; EC 7.2.2.7]
  E5E96_17375: putative 2-aminoethylphosphonate ABC transporter ATP-binding protein [K02010; EC 7.2.2.7]
  E5E96_11735: thiamine ABC transporter substrate binding subunit [K02064]
  thiP (E5E96_11730): (GenBank) thiamine/thiamine pyrophosphate ABC transporter, permease protein [K02063]
  thiQ (E5E96_11725): (GenBank) thiamine ABC transporter ATP-binding protein [K02062; EC 7.6.2.15]
  E5E96_06495: polyamine ABC transporter substrate-binding protein [K11073]
  E5E96_06500: polyamine ABC transporter substrate-binding protein [K11073]
  E5E96_06480: ABC transporter permease subunit [K11074]
  E5E96_06485: ABC transporter permease subunit [K11075]
  potA (E5E96_06490): (GenBank) polyamine ABC transporter ATP-binding protein [K11076; EC 7.6.2.16]
  proX (E5E96_02380): (GenBank) glycine betaine/L-proline ABC transporter substrate-binding protein ProX [K02002]
  proW (E5E96_02385): (GenBank) glycine betaine/L-proline ABC transporter permease ProW [K02001]
  proV (E5E96_02390): (GenBank) glycine betaine/L-proline ABC transporter ATP-binding protein ProV [K02000; EC 7.6.2.9]
  malE (E5E96_15950): (GenBank) maltose/maltodextrin ABC transporter substrate-binding protein MalE [K10108]
  malF (E5E96_15955): (GenBank) maltose ABC transporter permease MalF [K10109]
  malG (E5E96_15960): (GenBank) maltose ABC transporter permease MalG [K10110]
  ugpC (E5E96_15965): (GenBank) sn-glycerol-3-phosphate ABC transporter ATP-binding protein UgpC [K10111; EC 7.5.2.-]
  E5E96_05490: carbohydrate ABC transporter substrate-binding protein [K10117]
  mlaC (E5E96_05400): (GenBank) phospholipid-binding protein MlaC [K07323]
  mlaD (E5E96_05395): (GenBank) outer membrane lipid asymmetry maintenance protein MlaD [K02067]
  mlaE (E5E96_05390): (GenBank) lipid asymmetry maintenance ABC transporter permease subunit MlaE [K02066]
  E5E96_05405: STAS domain-containing protein [K07122]
  mlaF (E5E96_05385): (GenBank) phospholipid ABC transporter ATP-binding protein MlaF [K02065]
  E5E96_08310: BMP family ABC transporter substrate-binding protein [K07335]
  E5E96_08300: ABC transporter permease [K23535]
  E5E96_08295: ABC transporter permease [K23536]
  E5E96_08305: ABC transporter ATP-binding protein [K23537]
  E5E96_07880: carbohydrate ABC transporter substrate-binding protein [K17315]
  rbsB (E5E96_18370): (GenBank) ribose ABC transporter substrate-binding protein RbsB [K10439]
  rbsC (E5E96_18375): (GenBank) ribose ABC transporter permease [K10440]
  rbsA (E5E96_18380): (GenBank) ribose ABC transporter ATP-binding protein RbsA [K10441; EC 7.5.2.7]
  rbsD (E5E96_18385): (GenBank) D-ribose pyranase [K06726; EC 5.4.99.62]
  E5E96_17215: arabinose ABC transporter substrate-binding protein [K10537]
  araH (E5E96_17225): (GenBank) L-arabinose ABC transporter permease AraH [K10538]
  E5E96_17220: L-arabinose ABC transporter ATP-binding protein AraG [K10539; EC 7.5.2.12]
  mglB (E5E96_06310): (GenBank) galactose/glucose ABC transporter substrate-binding protein MglB [K10540]
  mglC (E5E96_06300): (GenBank) galactose/methyl galactoside ABC transporter permease MglC [K10541]
  mglA (E5E96_06305): (GenBank) galactose/methyl galactoside ABC transporter ATP-binding protein MglA [K10542; EC 7.5.2.11]
  pstS (E5E96_13815): (GenBank) phosphate ABC transporter substrate-binding protein PstS family protein [K02040]
  E5E96_15425: ABC transporter permease subunit [K02037]
  pstA (E5E96_15430): (GenBank) phosphate ABC transporter permease PstA [K02038]
  E5E96_15435: phosphate ABC transporter ATP-binding protein [K02036; EC 7.3.2.1]
  E5E96_10565: transporter substrate-binding domain-containing protein [K09997]
  artM (E5E96_10575): (GenBank) arginine ABC transporter permease ArtM [K09998]
  artQ (E5E96_10570): (GenBank) arginine ABC transporter permease ArtQ [K09999]
  E5E96_21800: amino acid ABC transporter substrate-binding protein [K02424]
  E5E96_21795: amino acid ABC transporter permease [K10009]
  E5E96_21790: amino acid ABC transporter ATP-binding protein [K10010; EC 7.4.2.1]
  E5E96_07360: amino acid ABC transporter substrate-binding protein [K16961]
  E5E96_07365: amino acid ABC transporter permease [K16962]
  E5E96_07370: amino acid ABC transporter ATP-binding protein [K16963]
  E5E96_16040: ABC transporter substrate-binding protein [K10022]
  E5E96_16050: ABC transporter permease [K10023]
  E5E96_16045: ABC transporter permease [K10024]
  E5E96_16035: ABC transporter ATP-binding protein [K10025; EC 7.4.2.1]
  E5E96_07760: branched-chain amino acid ABC transporter substrate-binding protein [K01999]
  livH (E5E96_07755): (GenBank) high-affinity branched-chain amino acid ABC transporter permease LivH [K01997]
  E5E96_07750: high-affinity branched-chain amino acid ABC transporter permease LivM [K01998]
  E5E96_07745: ABC transporter ATP-binding protein [K01995]
  E5E96_07740: ATP-binding cassette domain-containing protein [K01996]
  E5E96_11925: MetQ/NlpA family lipoprotein [K02073]
  E5E96_21685: hypothetical protein [K02073]
  E5E96_11930: ABC transporter permease [K02072]
  metN (E5E96_11935): (GenBank) methionine ABC transporter ATP-binding protein MetN [K02071]
  E5E96_03785: oligopeptide ABC transporter substrate-binding protein OppA [K15580]
  E5E96_19870: peptide ABC transporter substrate-binding protein [K15580]
  E5E96_20775: oligopeptide ABC transporter substrate-binding protein OppA [K15580]
  E5E96_22455: peptide ABC transporter substrate-binding protein [K15580]
  oppB (E5E96_20770): (GenBank) oligopeptide ABC transporter permease OppB [K15581]
  oppC (E5E96_20765): (GenBank) oligopeptide ABC transporter permease OppC [K15582]
  E5E96_20760: ABC transporter ATP-binding protein [K15583]
  E5E96_20755: ABC transporter ATP-binding protein [K10823]
  sapA (E5E96_17080): (GenBank) peptide ABC transporter substrate-binding protein SapA [K19226]
  E5E96_17075: ABC transporter permease subunit [K19227]
  E5E96_17070: ABC transporter permease subunit [K19228]
  E5E96_17065: ATP-binding cassette domain-containing protein [K19229]
  E5E96_17060: ATP-binding cassette domain-containing protein [K19230]
  E5E96_02630: ABC transporter substrate-binding protein [K13893]
